Glycine, serine and threonine metabolism in Homo sapiens
Subsystem of blankName (saracardoso/Metabolic_Models), a genome-scale metabolic model of Homo sapiens. It holds 63 reactions and 50 genes.

1. MAR00457, EC 2.7.1.31
   ATP + glycerate => 3-phospho-D-glycerate + ADP + H+  (cytosol)
   Genes: GLYCTK
   Evidence: PMID 16753811, 216417, 2537226, 6252205
   Rhea 23517, 23516; KEGG R01514; MetaNetX MNXR100328

2. MAR03839, EC 1.1.1.95
   3-phospho-D-glycerate + NAD+ <=> 3-phosphonooxypyruvate + H+ + NADH  (cytosol)
   Genes: PHGDH or UBAC2
   Evidence: PMID 14645240
   KEGG R01513; MetaNetX MNXR102527

3. MAR03841, EC 2.6.1.52
   3-phosphonooxypyruvate + glutamate <=> 3-phosphoserine + AKG  (cytosol)
   Genes: PSAT1
   Evidence: PMID 12633500, 6089514
   KEGG R04173; MetaNetX MNXR103225

4. MAR03843, EC 3.1.3.3
   3-phosphoserine + H2O => Pi + serine  (cytosol)
   Genes: VPS29 or PSPH
   Evidence: PMID 4307821
   KEGG R00582; MetaNetX MNXR103260

5. MAR03845, EC 2.1.2.1
   serine + THF <=> 5,10-methylene-THF + glycine + H2O  (cytosol)
   Genes: SHMT1
   Evidence: PMID 10762066, 6821365, 8505317
   Rhea 15484, 15481; KEGG R00945; MetaNetX MNXR100142

6. MAR03901, EC 2.1.1.20
   glycine + SAM => H+ + SAH + sarcosine  (cytosol)
   Genes: GNMT
   Evidence: PMID 9597750
   Rhea 19938, 19937; KEGG R00367; MetaNetX MNXR100391 Closed in the default model.

7. MAR04700, EC 1.5.8.4
   formaldehyde + H+ + NADPH + sarcosine <=> dimethylglycine + H2O + NADP+  (cytosol)
   Genes: PDPR or DMGDH
   KEGG R01565; MetaNetX MNXR107055

8. MAR04582, EC 2.1.4.1
   arginine + glycine => guanidinoacetate + ornithine  (cytosol)
   Genes: GATM
   Evidence: PMID 15465786, 9148748
   KEGG R00565; MetaNetX MNXR106585 Closed in the default model.

9. Formation of Hexanoyl-Glycine (MAR11555), EC 2.3.1.13
   glycine + hexanoyl-CoA => CoA + H+ + Hexanoyl-Glycine  (cytosol)
   Genes: GLYAT
   Evidence: PMID 500826, 8283379, 22133302, 8725270 Closed in the default model.

10. Formation of Suberyl-Glycine (MAR11562), EC 2.3.1.13
   glycine + Suberyl Coenzyme A => CoA + H+ + Suberyl-Glycine  (cytosol)
   Genes: GLYAT
   Evidence: PMID 2775902, 947635 Closed in the default model.

11. MAR03883, EC 4.3.1.17, 4.3.1.19
   serine => H+ + NH3 + pyruvate  (cytosol)
   Genes: SDS or SDSL or SRR
   Evidence: PMID 4433562
   KEGG R00220; MetaNetX MNXR104339 Closed in the default model.

12. MAR04198, EC 2.6.1.51
   pyruvate + serine => alanine + hydroxypyruvate  (cytosol)
   Genes: AGXT
   Evidence: PMID 10347152, 6469715
   KEGG R00585; MetaNetX MNXR104504

13. MAR04200, EC 4.3.1.17, 4.3.1.19
   serine => dehydroalanine + H2O  (cytosol)
   Genes: SDS or SDSL or SRR
   Evidence: PMID 4433562
   KEGG R00590; MetaNetX MNXR104344

14. MAR03974, EC 4.3.1.17, 4.3.1.19
   dehydroalanine + H2O => H+ + NH3 + pyruvate  (cytosol)
   Genes: SDS or SDSL or SRR
   Evidence: PMID 15618015, 4156834
   KEGG R08698; MetaNetX MNXR94778 Closed in the default model.

15. MAR00460, EC 2.7.1.31
   ATP + glycerate => 3-phospho-D-glycerate + ADP + H+  (mitochondria)
   Genes: GLYCTK
   Evidence: PMID 16753811, 216417, 2537226, 6252205
   Rhea 23517, 23516; KEGG R01514; MetaNetX MNXR100328

16. MAR03750, EC 2.3.1.13
   CoA + H+ + isobutyrylglycine => glycine + isobutyryl-CoA  (mitochondria)
   Genes: GLYAT or GLYATL2 or GLYATL1
   Evidence: PMID 3707752
   MetaNetX MNXR103672 Closed in the default model.

17. MAR03771, EC 2.3.1.13
   CoA + H+ + isovalerylglycine <=> glycine + isovaleryl-CoA  (mitochondria)
   Genes: GLYAT or GLYATL2 or GLYATL1
   Evidence: PMID 3707752
   MetaNetX MNXR103670

18. MAR03782, EC 2.3.1.13
   2-methylbutyryl-CoA + glycine => 2-methylbutyrylglycine + CoA + H+  (mitochondria)
   Genes: GLYAT or GLYATL2 or GLYATL1
   Evidence: PMID 3707752
   MetaNetX MNXR103671 Closed in the default model.

19. MAR03847, EC 2.3.1.29
   CoA + L-2-amino-3-oxobutanoic acid <=> acetyl-CoA + glycine  (mitochondria)
   Genes: GCAT
   Rhea 20739, 20736; KEGG R00371; MetaNetX MNXR100313

20. Acetylation of Glycine (MAR10357)
   acetyl-CoA + glycine => CoA + H+ + Acetyl-Glycine  (mitochondria)
   Evidence: PMID 24816252

21. Acetylation of Threonine (MAR10403)
   acetyl-CoA + threonine => CoA + H+ + Acetyl-Threonine  (mitochondria)
   Evidence: PMID 24816252 Closed in the default model.

22. Acetylation of Homoserine (MAR10444)
   acetyl-CoA + homoserine => CoA + H+ + Acetylhomoserine  (mitochondria)
   Evidence: PMID 24816252 Closed in the default model.

23. MAR04742, EC 2.3.1.37
   glycine + H+ + succinyl-CoA => 5-aminolevulinate + CO2 + CoA  (mitochondria)
   Genes: ALAS1 or ALAS2 or CPNE7
   Evidence: PMID 7592562
   Rhea 12922, 12921; KEGG R00830; MetaNetX MNXR95695

24. MAR04792, EC 2.1.2.1
   5,10-methylene-THF + glycine + H2O <=> serine + THF  (mitochondria)
   Genes: SHMT2
   Evidence: PMID 10762066, 6821365, 8505317
   Rhea 15484, 15481; KEGG R00945; MetaNetX MNXR100142

25. MAR08434, EC 1.8.1.4, 2.1.2.10
   S-aminomethyldihydrolipoamide + THF => 5,10-methylene-THF + dihydrolipoamide + H+ + NH3  (mitochondria)
   Genes: DLD and GCSH and AMT and GLDC
   MetaNetX MNXR100067 Closed in the default model.

26. MAR06409, EC 1.8.1.4, 2.1.2.10
   H+ + lipoamide + NADH <=> dihydrolipoamide + NAD+  (mitochondria)
   Genes: DLD and GCSH and AMT and GLDC
   Evidence: PMID 2643922
   KEGG R01698; MetaNetX MNXR100066

27. MAR08436, EC 1.8.1.4, 2.1.2.10
   S-aminomethyldihydrolipoylprotein + THF => 5,10-methylene-THF + dihydrolipoylprotein + H+ + NH3  (mitochondria)
   Genes: DLD and GCSH and AMT and GLDC
   KEGG R04125; MetaNetX MNXR100068, MNXR100070 Closed in the default model.

28. MAR08433, EC 1.8.1.4, 2.1.2.10
   glycine + H+ + lipoamide => CO2 + S-aminomethyldihydrolipoamide  (mitochondria)
   Genes: DLD and GCSH and AMT and GLDC
   MetaNetX MNXR100066 Closed in the default model.

29. MAR08435, EC 1.4.4.2
   glycine + H+ + lipoylprotein => CO2 + S-aminomethyldihydrolipoylprotein  (mitochondria)
   Genes: DLD and GCSH and AMT and GLDC
   KEGG R03425; MetaNetX MNXR100067, MNXR100069 Closed in the default model.

30. Formation of Propionyl-Glycine (MAR11502), EC 2.3.1.13
   glycine + propanoyl-CoA => CoA + H+ + Propionyl-Glycine  (mitochondria)
   Genes: GLYAT Closed in the default model.

31. Formation of Tiglylglycine (MAR11509), EC 2.3.1.13
   glycine + tiglyl-CoA => CoA + H+ + Tiglyl Glycine  (mitochondria)
   Genes: GLYAT Closed in the default model.

32. MAR03770, EC 1.3.8.5
   3-methylcrotonyl-CoA + FADH2 <=> FAD + isovaleryl-CoA  (mitochondria)
   Genes: ACADSB
   KEGG R04095

33. MAR03752, EC 1.3.8.5
   FADH2 + methacrylyl-CoA <=> FAD + isobutyryl-CoA  (mitochondria)
   Genes: ACADSB

34. MAR03772, EC 2.3.1.13
   3-methylcrotonoylglycine + CoA + H+ => 3-methylcrotonyl-CoA + glycine  (mitochondria)
   Genes: GLYAT or GLYATL2 or GLYATL1
   Evidence: PMID 657530, 11406611
   MetaNetX MNXR103609 Closed in the default model.

35. MAR03784, EC 1.3.8.5
   2-methylbutyryl-CoA + FAD <=> FADH2 + tiglyl-CoA  (mitochondria)
   Genes: ACADSB

36. MAR03849, EC 1.5.3.1, 1.5.99.1
   H2O + O2 + sarcosine => formaldehyde + glycine + H2O2  (peroxisome)
   Genes: SARDH or PIPOX
   Rhea 13314, 13313; KEGG R00610 Closed in the default model.

37. MAR04789, EC 1.4.3.3
   glycine + H2O + O2 => glyoxalate + H+ + H2O2 + NH3  (peroxisome)
   Genes: DAO
   KEGG R00366; MetaNetX MNXR100352 Closed in the default model.

38. MAR04791, EC 2.6.1.44
   alanine + glyoxalate => glycine + pyruvate  (peroxisome)
   Genes: AGXT
   KEGG R00369; MetaNetX MNXR95618 Closed in the default model.

39. MAR04467, EC 2.6.1.51
   pyruvate + serine => alanine + hydroxypyruvate  (peroxisome)
   Genes: AGXT
   KEGG R00585; MetaNetX MNXR104504 Closed in the default model.

40. MAR03852, EC 1.4.3.21
   aminoacetone + H2O + O2 => H+ + H2O2 + methylglyoxal + NH3  (cytosol)
   Genes: AOC3
   KEGG R02529; MetaNetX MNXR95149

41. MAR03856, EC 1.1.1.79, 1.1.1.81
   H+ + methylglyoxal + NADH => D-lactaldehyde + NAD+  (cytosol)
   Genes: GRHPR
   KEGG R02527; MetaNetX MNXR101008

42. MAR03860
   H+ + L-2-amino-3-oxobutanoic acid => aminoacetone + CO2  (mitochondria)
   KEGG R03758; MetaNetX MNXR95851

43. MAR03939, EC 2.3.1.37
   2-amino-3-oxoadipate + CoA => glycine + succinyl-CoA  (mitochondria)
   Genes: ALAS1 or ALAS2 or CPNE7
   Evidence: PMID 7592562
   KEGG R00831 Closed in the default model.

44. MAR04199, EC 3.5.1.14
   H2O + N-acetyl-L-alanine => acetate + alanine  (cytosol)
   Genes: ABHD14A-ACY1 or ACY1
   Evidence: PMID 9518469
   MetaNetX MNXR103710 Closed in the default model.

45. MAR04584, EC 2.7.3.2
   ATP + creatine <=> ADP + creatine-phosphate + H+  (cytosol)
   Genes: CKM or CKMT2 or CKB or CKMT1A or CKMT1B

46. MAR04696, EC 1.1.99.1
   choline + NAD+ => betaine_aldehyde + H+ + NADH  (cytosol)
   Genes: CHDH
   KEGG R08557; MetaNetX MNXR96697

47. MAR04697, EC 1.2.1.8
   betaine_aldehyde + H2O + NAD+ => betaine + 2 H+ + NADH  (cytosol)
   Genes: ALDH7A1
   Evidence: PMID 10505788, 7646513
   KEGG R02565; MetaNetX MNXR96237

48. MAR04699, EC 2.1.1.5
   betaine + homocysteine => dimethylglycine + methionine  (cytosol)
   Genes: BHMT2 or BHMT
   KEGG R02821; MetaNetX MNXR96250 Closed in the default model.

49. MAR04698, EC 1.2.1.8
   betaine_aldehyde + H2O + NADP+ => betaine + 2 H+ + NADPH  (cytosol)
   Genes: ALDH7A1
   Evidence: PMID 10505788, 7646513
   KEGG R02566; MetaNetX MNXR96238 Closed in the default model.

50. MAR04788, EC 2.6.1.44
   alanine + glyoxalate => glycine + pyruvate  (mitochondria)
   Genes: AGXT2 or AGXT
   KEGG R00369; MetaNetX MNXR95618 Closed in the default model.

51. MAR08437, EC 1.8.1.4, 2.1.2.10
   H+ + lipoylprotein + NADH => dihydrolipoylprotein + NAD+  (mitochondria)
   Genes: DLD and GCSH and AMT and GLDC
   KEGG R03815; MetaNetX MNXR100069, MNXR100071 Closed in the default model.

52. MAR08439, EC 1.5.8.4
   dimethylglycine + FAD + H2O => FADH2 + formaldehyde + sarcosine  (mitochondria)
   Genes: DMGDH
   MetaNetX MNXR97521 Closed in the default model.

53. MAR08441, EC 1.1.99.1
   choline + FAD => betaine_aldehyde + FADH2  (mitochondria)
   Genes: CHDH
   MetaNetX MNXR96702 Closed in the default model.

54. MAR08440, EC 1.2.1.8
   betaine_aldehyde + H2O + NAD+ => betaine + 2 H+ + NADH  (mitochondria)
   Genes: ALDH7A1
   KEGG R02565; MetaNetX MNXR96237 Closed in the default model.

55. MAR09718, EC 2.7.1.39
   ATP + homoserine => ADP + H+ + O-phospho-L-homoserine  (cytosol)
   KEGG R01771; MetaNetX MNXR100737

56. MAR09486, EC 4.2.3.1
   H2O + O-phospho-L-homoserine => Pi + threonine  (cytosol)
   Genes: THNSL1
   KEGG R01466; MetaNetX MNXR104846

57. MAR04284
   threonine => acetaldehyde + glycine  (cytosol)
   KEGG R00751; MetaNetX MNXR104833 Closed in the default model.

58. MAR04348, EC 4.3.1.19
   threonine => 2-oxobutyrate + H+ + NH3  (cytosol)
   Genes: SDS or SDSL
   KEGG R00996; MetaNetX MNXR104714 Closed in the default model.

59. MAR08442, EC 1.2.7.2
   2-oxobutyrate + CoA + NAD+ => CO2 + NADH + propanoyl-CoA  (cytosol)
   MetaNetX MNXR102133 Closed in the default model.

60. MAR05392, EC 6.3.2.17
   6 ATP + 6 glutamate + THF => 6 ADP + 6 H+ + 6 Pi + THF-hexaglutamate  (cytosol)
   Genes: FPGS
   Evidence: PMID 16859665, 2645826, 2695555, 7027025, 7142207
   KEGG R00942; MetaNetX MNXR105464

61. MAR05393, EC 3.4.19.9
   6 H2O + THF-hexaglutamate => 6 glutamate + THF  (cytosol)
   Genes: GGH
   Evidence: PMID 12909365, 16859665
   KEGG R04242; MetaNetX MNXR105465

62. MAR07702, EC 1.1.1.79, 1.1.1.81
   glyoxalate + H+ + NADPH <=> glycolate + NADP+  (cytosol)
   Genes: GRHPR
   KEGG R00465; MetaNetX MNXR100332

63. MAR07703, EC 1.1.3.15
   glycolate + O2 => glyoxalate + H2O2  (cytosol)
   Genes: HAO1 or HAO2
   KEGG R00475; MetaNetX MNXR100338 Closed in the default model.